Pathway: Microbial metabolism in diverse environments - Meiothermus ruber DSM 1279 (part 2 of 2)
KEGG pathway mrb01120
Organism: Meiothermus ruber DSM 1279 (Prokaryotes > Bacteria > Deinococcota > Meiothermus)
Derived from the reference map by orthology, which does not show that the pathway is active here.

Further reactions
* 2-Oxo-2,3-dihydrofuran-5-acetate <=> 3-Oxoadipate. 2-Oxo-2,3-dihydrofuran-5-acetate + H2O <=> 3-Oxoadipate (R02991, EC 3.1.1.24). Catalysed by 3-oxoadipate enol-lactonase: Mrub_1673, Mrub_2691.
* Thiosulfate <=> Tetrathionate. 2 Thiosulfate + Decylubiquinone <=> Tetrathionate + Decylubiquinol (R07177, EC 1.8.5.2). Catalysed by thiosulfate dehydrogenase (quinone) large subunit: Mrub_0699.
* Thiosulfate <=> Sulfate. Thiosulfate + 5 H2O + 8 Ferricytochrome c <=> 2 Sulfate + 8 Ferrocytochrome c + 10 H+ (R10151). Catalysed by L-cysteine S-thiosulfotransferase: Mrub_2859, Mrub_2863; L-cysteine S-thiosulfotransferase: Mrub_2860, Mrub_2862; S-sulfosulfanyl-L-cysteine sulfohydrolase: Mrub_2861; sulfane dehydrogenase subunit SoxC: Mrub_2867; sulfur-oxidizing protein SoxY: Mrub_2857; sulfur-oxidizing protein SoxZ: Mrub_2858; S-disulfanyl-L-cysteine oxidoreductase SoxD: Mrub_2868.
* (Z)-But-2-ene-1,2,3-tricarboxylate <=> (2S,3R)-3-Hydroxybutane-1,2,3-tricarboxylate. (2S,3R)-3-Hydroxybutane-1,2,3-tricarboxylate <=> (Z)-But-2-ene-1,2,3-tricarboxylate + H2O (R04425, EC 4.2.1.99). Catalysed by aconitate hydratase A / 2-methylisocitrate dehydratase: Mrub_1226.
* Acetaldehyde <=> Acetate. Acetaldehyde + NAD+ + H2O <=> Acetate + NADH + H+ (R00710, EC 1.2.1.3). Catalysed by aldehyde dehydrogenase (NAD+): Mrub_2233.
* Glycolate <=> Glyoxylate. Glycolate + Oxygen <=> Glyoxylate + Hydrogen peroxide (R00475, EC 1.1.3.15). Catalysed by glycolate dehydrogenase FAD-linked subunit: Mrub_2139, Mrub_2754; glycolate dehydrogenase FAD-binding subunit: Mrub_0724, Mrub_2755; glycolate dehydrogenase iron-sulfur subunit: Mrub_2756.
* Glycolate <=> Glyoxylate. Glycolate + Acceptor <=> Glyoxylate + Reduced acceptor (R00476, EC 1.1.99.14). Catalysed by glycolate dehydrogenase FAD-linked subunit: Mrub_2139, Mrub_2754; glycolate dehydrogenase FAD-binding subunit: Mrub_0724, Mrub_2755; glycolate dehydrogenase iron-sulfur subunit: Mrub_2756.
* (S)-Malate <=> Glyoxylate. (S)-Malate + CoA <=> Acetyl-CoA + H2O + Glyoxylate (R00472, EC 2.3.3.9). Catalysed by malate synthase: Mrub_2526.
* Pyruvate <=> Phosphoenolpyruvate. ATP + Pyruvate <=> ADP + Phosphoenolpyruvate (R00200, EC 2.7.1.40). Catalysed by pyruvate kinase: Mrub_0004.
* Pyruvate <=> Acetyl-CoA. Pyruvate + CoA + NAD+ <=> Acetyl-CoA + CO2 + NADH + H+ (R00209, EC 1.2.1.104). Catalysed by pyruvate dehydrogenase E1 component subunit alpha: Mrub_1517; pyruvate dehydrogenase E1 component subunit beta: Mrub_1516; pyruvate dehydrogenase E1 component: Mrub_0476; dihydrolipoyl dehydrogenase: Mrub_1532, Mrub_2323; pyruvate dehydrogenase E2 component (dihydrolipoyllysine-residue acetyltransferase): Mrub_0477.
* Succinate semialdehyde <=> Succinate. Succinate semialdehyde + NAD+ + H2O <=> Succinate + NADH + H+ (R00713, EC 1.2.1.16). Catalysed by succinate-semialdehyde dehydrogenase / glutarate-semialdehyde dehydrogenase: Mrub_0145, Mrub_1111.
* Succinate semialdehyde <=> Succinate. Succinate semialdehyde + NADP+ + H2O <=> Succinate + NADPH + H+ (R00714, EC 1.2.1.16, 1.2.1.79). Catalysed by succinate-semialdehyde dehydrogenase / glutarate-semialdehyde dehydrogenase: Mrub_0145, Mrub_1111.
* (S)-3-Hydroxybutanoyl-CoA <=> Acetoacetyl-CoA. (S)-3-Hydroxybutanoyl-CoA + NADP+ <=> Acetoacetyl-CoA + NADPH + H+ (R01976, EC 1.1.1.157). Catalysed by 3-hydroxybutyryl-CoA dehydrogenase: Mrub_0423, Mrub_1329.
* Oxaloacetate <=> Phosphoenolpyruvate. GTP + Oxaloacetate <=> GDP + Phosphoenolpyruvate + CO2 (R00431, EC 4.1.1.32). Catalysed by phosphoenolpyruvate carboxykinase (GTP): Mrub_2799.
* Oxaloacetate <=> Phosphoenolpyruvate. ITP + Oxaloacetate <=> IDP + Phosphoenolpyruvate + CO2 (R00726, EC 4.1.1.32). Catalysed by phosphoenolpyruvate carboxykinase (GTP): Mrub_2799.
* L-Glutamate <=> L-Glutamine. 2 L-Glutamate + NADP+ <=> L-Glutamine + 2-Oxoglutarate + NADPH + H+ (R00114, EC 1.4.1.13). Catalysed by glutamate synthase (NADPH) large chain: Mrub_1802.
* L-Glutamate <=> 2-Oxoglutarate. L-Glutamate + NAD+ + H2O <=> 2-Oxoglutarate + Ammonia + NADH + H+ (R00243, EC 1.4.1.3). Catalysed by glutamate dehydrogenase (NAD(P)+): Mrub_0389, Mrub_0390.
* 2-Oxoglutarate <=> Succinyl-CoA. 2-Oxoglutarate + CoA + NAD+ <=> Succinyl-CoA + CO2 + NADH + H+ (R08549, EC 1.2.1.105). Catalysed by 2-oxoglutarate dehydrogenase E1 component: Mrub_1534; dihydrolipoyl dehydrogenase: Mrub_1532, Mrub_2323; 2-oxoglutarate dehydrogenase E2 component (dihydrolipoamide succinyltransferase): Mrub_1533.
* 4-Aminobutanoate <=> Succinate semialdehyde. 4-Aminobutanoate + 2-Oxoglutarate <=> Succinate semialdehyde + L-Glutamate (R01648, EC 2.6.1.19). Catalysed by 4-aminobutyrate aminotransferase / (S)-3-amino-2-methylpropionate transaminase / 5-aminovalerate transaminase: Mrub_2913, Mrub_2924.
* 4-Aminobutanoate <=> Succinate semialdehyde. 4-Aminobutanoate + Pyruvate <=> Succinate semialdehyde + L-Alanine (R10178, EC 2.6.1.96). Catalysed by 4-aminobutyrate---pyruvate transaminase: Mrub_2631.
* L-Glutamate <=> L-Glutamyl-tRNA(Glu). tRNA(Glu) + L-Glutamate + ATP <=> L-Glutamyl-tRNA(Glu) + Diphosphate + AMP (R05578, EC 6.1.1.17). Catalysed by glutamyl-tRNA synthetase: Mrub_2579.
* L-Glutamyl-tRNA(Glu) <=> (S)-4-Amino-5-oxopentanoate. L-Glutamyl-tRNA(Glu) + NADPH + H+ <=> (S)-4-Amino-5-oxopentanoate + tRNA(Glu) + NADP+ (R04109, EC 1.2.1.70). Catalysed by glutamyl-tRNA reductase: Mrub_1397.
* (S)-4-Amino-5-oxopentanoate <=> 5-Aminolevulinate. 5-Aminolevulinate <=> (S)-4-Amino-5-oxopentanoate (R02272, EC 5.4.3.8). Catalysed by glutamate-1-semialdehyde 2,1-aminomutase: Mrub_0157, Mrub_1396.
* 5-Aminolevulinate <=> Porphobilinogen. 2 5-Aminolevulinate <=> Porphobilinogen + 2 H2O (R00036, EC 4.2.1.24). Catalysed by porphobilinogen synthase: Mrub_1400.
* Porphobilinogen <=> Hydroxymethylbilane. 4 Porphobilinogen + H2O <=> Hydroxymethylbilane + 4 Ammonia (R00084, EC 2.5.1.61). Catalysed by hydroxymethylbilane synthase: Mrub_0727, Mrub_1398.
* Hydroxymethylbilane <=> Uroporphyrinogen III. Hydroxymethylbilane <=> Uroporphyrinogen III + H2O (R03165, EC 4.2.1.75). Catalysed by uroporphyrinogen-III synthase: Mrub_1399.
* Uroporphyrinogen III <=> Precorrin 2. 2 S-Adenosyl-L-methionine + Uroporphyrinogen III <=> 2 S-Adenosyl-L-homocysteine + Precorrin 2 (R03194, EC 2.1.1.107). Catalysed by uroporphyrin-III C-methyltransferase: Mrub_0853.
* Isocitrate <=> Glyoxylate. Isocitrate <=> Succinate + Glyoxylate (R00479, EC 4.1.3.1). Catalysed by isocitrate/methylisocitrate lyase: Mrub_0768.
* 3-Phospho-D-glycerate <=> 3-Phosphonooxypyruvate. 3-Phospho-D-glycerate + NAD+ <=> 3-Phosphonooxypyruvate + NADH + H+ (R01513, EC 1.1.1.95). Catalysed by D-3-phosphoglycerate dehydrogenase / 2-oxoglutarate reductase: Mrub_0173.
* Glycerone phosphate <=> Methylglyoxal. Glycerone phosphate <=> Methylglyoxal + Orthophosphate (R01016, EC 4.2.3.3). Catalysed by methylglyoxal synthase: Mrub_2484.
* D-Ribose 5-phosphate <=> 5-Phospho-alpha-D-ribose 1-diphosphate. ATP + D-Ribose 5-phosphate <=> AMP + 5-Phospho-alpha-D-ribose 1-diphosphate (R01049, EC 2.7.6.1). Catalysed by ribose-phosphate pyrophosphokinase: Mrub_1053, Mrub_2281.
* Delta1-Piperideine-2-carboxylate <=> L-Pipecolate. L-Pipecolate + NAD+ <=> Delta1-Piperideine-2-carboxylate + NADH + H+ (R02201, EC 1.5.1.1). Catalysed by 1-piperideine-2-carboxylate/1-pyrroline-2-carboxylate reductase [NAD(P)H]: Mrub_0429.
* L-Serine <=> O-Acetyl-L-serine. L-Serine + Acetyl-CoA <=> O-Acetyl-L-serine + CoA (R00586, EC 2.3.1.30). Catalysed by serine O-acetyltransferase: Mrub_0673.
* Hydrogen sulfide + O-Acetyl-L-serine <=> Acetate + L-Cysteine. O-Acetyl-L-serine + Hydrogen sulfide <=> L-Cysteine + Acetate (R00897, EC 2.5.1.47). Catalysed by cysteine synthase: Mrub_1655.
* L-Serine <=> 5,10-Methylenetetrahydromethanopterin. L-Serine + 5,6,7,8-Tetrahydromethanopterin <=> 5,10-Methylenetetrahydromethanopterin + Glycine + H2O (R09099, EC 2.1.2.1). Catalysed by glycine hydroxymethyltransferase: Mrub_2910.
* 2-Phospho-D-glycerate <=> 3-Phospho-D-glycerate (R01518, EC 5.4.2.11, 5.4.2.12). Catalysed by 2,3-bisphosphoglycerate-dependent phosphoglycerate mutase: Mrub_2906; 2,3-bisphosphoglycerate-independent phosphoglycerate mutase: Mrub_1107; 2,3-bisphosphoglycerate-independent phosphoglycerate mutase: Mrub_0466.
* alpha-D-Glucose 6-phosphate <=> beta-D-Fructose 6-phosphate (R02740, EC 5.3.1.9). Catalysed by glucose-6-phosphate isomerase: Mrub_2801.
* 4-Hydroxybenzoate <=> Phenol. 4-Hydroxybenzoate <=> Phenol + CO2 (R01238, EC 4.1.1.61). Catalysed by flavin prenyltransferase: Mrub_0451.
* 3,4-Dihydroxybenzoate <=> 3-Carboxy-cis,cis-muconate. 3,4-Dihydroxybenzoate + Oxygen <=> 3-Carboxy-cis,cis-muconate (R01631, EC 1.13.11.3). Catalysed by protocatechuate 3,4-dioxygenase, alpha subunit: Mrub_2694; protocatechuate 3,4-dioxygenase, beta subunit: Mrub_2693.
* 4-Hydroxybenzoate <=> 3,4-Dihydroxybenzoate. 4-Hydroxybenzoate + Oxygen + NADPH + H+ <=> 3,4-Dihydroxybenzoate + NADP+ + H2O (R01298, EC 1.14.13.2). Catalysed by p-hydroxybenzoate 3-monooxygenase: Mrub_2682.
* 2,3-Dihydroxytoluene <=> 2-Hydroxy-6-keto-2,4-heptadienoate. 2,3-Dihydroxytoluene + Oxygen <=> 2-Hydroxy-6-keto-2,4-heptadienoate (R04089, EC 1.13.11.2). Catalysed by catechol 2,3-dioxygenase: Mrub_2547; catechol 2,3-dioxygenase: Mrub_1083.
* 2-Dehydro-3-deoxy-D-gluconate <=> (4S)-4,6-Dihydroxy-2,5-dioxohexanoate. 2-Dehydro-3-deoxy-D-gluconate + NAD+ <=> (4S)-4,6-Dihydroxy-2,5-dioxohexanoate + NADH + H+ (R01542, EC 1.1.1.127). Catalysed by 2-dehydro-3-deoxy-D-gluconate 5-dehydrogenase: Mrub_0277.
* L-Aspartate 4-semialdehyde <=> (2S,4S)-4-Hydroxy-2,3,4,5-tetrahydrodipicolinate. L-Aspartate 4-semialdehyde + Pyruvate <=> (2S,4S)-4-Hydroxy-2,3,4,5-tetrahydrodipicolinate + H2O (R10147, EC 4.3.3.7). Catalysed by 4-hydroxy-tetrahydrodipicolinate synthase: Mrub_1335.
* 3-Hydroxypimeloyl-CoA <=> 3-Oxopimeloyl-CoA. 3-Hydroxypimeloyl-CoA + NAD+ <=> 3-Oxopimeloyl-CoA + NADH + H+ (R05305, EC 1.1.1.35). Catalysed by 3-hydroxyacyl-CoA dehydrogenase: Mrub_1466.
* 3-Oxopimeloyl-CoA <=> Glutaryl-CoA. 3-Oxopimeloyl-CoA + CoA <=> Glutaryl-CoA + Acetyl-CoA (R05586, EC 2.3.1.16). Catalysed by acetyl-CoA acyltransferase: Mrub_2266.
* Xanthine <=> Urate. Xanthine + NAD+ + H2O <=> Urate + NADH + H+ (R02103, EC 1.17.1.4). Catalysed by xanthine dehydrogenase small subunit: Mrub_1453; xanthine dehydrogenase large subunit: Mrub_1454.
* 5-Hydroxyisourate <=> 5-Hydroxy-2-oxo-4-ureido-2,5-dihydro-1H-imidazole-5-carboxylate. 5-Hydroxyisourate + H2O <=> 5-Hydroxy-2-oxo-4-ureido-2,5-dihydro-1H-imidazole-5-carboxylate (R06601, EC 3.5.2.17). Catalysed by 5-hydroxyisourate hydrolase: Mrub_1390.
* (S)-Allantoin <=> Allantoate. (S)-Allantoin + H2O <=> Allantoate (R02425, EC 3.5.2.5). Catalysed by allantoinase: Mrub_1388.
* Ammonia <=> L-Glutamine. ATP + L-Glutamate + Ammonia <=> ADP + Orthophosphate + L-Glutamine (R00253, EC 6.3.1.2). Catalysed by glutamine synthetase: Mrub_0773, Mrub_2648, Mrub_2842.
* (S)-Ureidoglycolate <=> Ammonia + CO2. (S)-Ureidoglycolate + H2O <=> Glyoxylate + 2 Ammonia + CO2 (R00469, EC 3.5.1.116). Catalysed by ureidoglycolate amidohydrolase: Mrub_1386.
* Allantoate <=> (S)-Ureidoglycine. Allantoate + H2O <=> (S)-Ureidoglycine + Ammonia + CO2 (R02423, EC 3.5.3.9). Catalysed by allantoate deiminase: Mrub_1389.
* (S)-Ureidoglycine <=> (S)-Ureidoglycolate. (S)-Ureidoglycine + H2O <=> (S)-Ureidoglycolate + Ammonia (R05554, EC 3.5.3.26). Catalysed by (S)-ureidoglycine aminohydrolase: Mrub_1387.
* Acrylic acid <=> Acrylamide. Acrylic acid + Ammonia <=> Acrylamide + H2O (R05551, EC 3.5.1.4). Catalysed by amidase: Mrub_2109, Mrub_2929.
* 3'-Phosphoadenylyl sulfate <=> Adenylyl sulfate. 3'-Phosphoadenylyl sulfate + H2O <=> Adenylyl sulfate + Orthophosphate (R00508, EC 3.1.3.7). Catalysed by bifunctional oligoribonuclease and PAP phosphatase NrnA: Mrub_0480.
* Sulfite <=> Sulfate. Sulfite + Oxygen + H2O <=> Sulfate + Hydrogen peroxide (R00533, EC 1.8.3.1). Catalysed by sulfite oxidase: Mrub_0432.
* O-Succinyl-L-homoserine + Hydrogen sulfide <=> L-Homocysteine + Succinate (R01288, EC 2.5.1.48). Catalysed by cystathionine gamma-synthase: Mrub_0072.
* Hydrogen sulfide <=> Polysulfide. n Hydrogen sulfide + n Quinone <=> Polysulfide + n Hydroquinone (R10152, EC 1.8.5.4). Catalysed by sulfide:quinone oxidoreductase: Mrub_1570, Mrub_2848.
* Anthranilate <=> Anthraniloyl-CoA. ATP + Anthranilate + CoA <=> AMP + Diphosphate + Anthraniloyl-CoA (R00982, EC 6.2.1.32). Catalysed by 2-aminobenzoate-CoA ligase: Mrub_2116.
* Anthraniloyl-CoA <=> 2-Amino-5-oxocyclohex-1-enecarbonyl-CoA. Anthraniloyl-CoA + Oxygen + 2 NADH + 2 H+ <=> 2-Amino-5-oxocyclohex-1-enecarbonyl-CoA + H2O + 2 NAD+ (R03998, EC 1.14.13.40). Catalysed by anthraniloyl-CoA monooxygenase: Mrub_2111.
* Anthraniloyl-CoA <=> 2-Amino-5-oxocyclohex-1-enecarbonyl-CoA. Anthraniloyl-CoA + Oxygen + 2 NADPH + 2 H+ <=> 2-Amino-5-oxocyclohex-1-enecarbonyl-CoA + H2O + 2 NADP+ (R03999, EC 1.14.13.40). Catalysed by anthraniloyl-CoA monooxygenase: Mrub_2111.
* Thiosulfate <=> Sulfite. Thiosulfate + Cyanide ion <=> Sulfite + Thiocyanate (R01931, EC 2.8.1.1). Catalysed by thiosulfate/3-mercaptopyruvate sulfurtransferase: Mrub_0177, Mrub_0920, Mrub_3005; thiosulfate sulfurtransferase: Mrub_0022.
* Parapyruvate <=> Pyruvate. Parapyruvate <=> 2 Pyruvate (R00008, EC 4.1.3.17). Catalysed by 4-hydroxy-4-methyl-2-oxoglutarate aldolase: Mrub_2677.
* 4-Carboxy-4-hydroxy-2-oxoadipate <=> Pyruvate + Oxaloacetate. 4-Carboxy-4-hydroxy-2-oxoadipate <=> Oxaloacetate + Pyruvate (R00350, EC 4.1.3.17). Catalysed by 4-hydroxy-4-methyl-2-oxoglutarate aldolase: Mrub_2677.
* D-Fructose 1-phosphate <=> Glycerone phosphate. D-Fructose 1-phosphate <=> Glycerone phosphate + D-Glyceraldehyde (R02568, EC 4.1.2.13). Catalysed by fructose-bisphosphate aldolase, class II: Mrub_1276, Mrub_2873; fructose-bisphosphate aldolase, class I: Mrub_1277.
* alpha-D-Glucose <=> beta-D-Glucose (R01602, EC 5.1.3.3). Catalysed by aldose 1-epimerase: Mrub_1585.
* beta-D-Glucose <=> beta-D-Glucose 6-phosphate. ATP + beta-D-Glucose <=> ADP + beta-D-Glucose 6-phosphate (R01600, EC 2.7.1.2). Catalysed by glucokinase: Mrub_0493.
* alpha-D-Glucose <=> alpha-D-Glucose 6-phosphate. ATP + alpha-D-Glucose <=> ADP + alpha-D-Glucose 6-phosphate (R01786, EC 2.7.1.2). Catalysed by glucokinase: Mrub_0493.
* D-Glucose 1-phosphate <=> alpha-D-Glucose 6-phosphate (R00959, EC 5.4.2.2). Catalysed by phosphoglucomutase: Mrub_2052.
* myo-Inositol <=> 2,4,6/3,5-Pentahydroxycyclohexanone. myo-Inositol + NAD+ <=> 2,4,6/3,5-Pentahydroxycyclohexanone + NADH + H+ (R01183, EC 1.1.1.18). Catalysed by myo-inositol 2-dehydrogenase / D-chiro-inositol 1-dehydrogenase: Mrub_1699.
* 2,4,6/3,5-Pentahydroxycyclohexanone <=> 3D-3,5/4-Trihydroxycyclohexane-1,2-dione. 2,4,6/3,5-Pentahydroxycyclohexanone <=> 3D-3,5/4-Trihydroxycyclohexane-1,2-dione + H2O (R02782, EC 4.2.1.44). Catalysed by inosose dehydratase: Mrub_1696.
* 3D-3,5/4-Trihydroxycyclohexane-1,2-dione <=> 5-Deoxy-D-glucuronate. 3D-3,5/4-Trihydroxycyclohexane-1,2-dione + H2O <=> 5-Deoxy-D-glucuronate (R08603, EC 3.7.1.22). Catalysed by 3D-(3,5/4)-trihydroxycyclohexane-1,2-dione acylhydrolase (decyclizing): Mrub_1695.
* 5-Deoxy-D-glucuronate <=> 2-Deoxy-5-keto-D-gluconic acid (R08503, EC 5.3.1.30). Catalysed by 5-deoxy-glucuronate isomerase: Mrub_0278, Mrub_1700.
* 2-Deoxy-5-keto-D-gluconic acid <=> 2-Deoxy-5-keto-D-gluconic acid 6-phosphate. 2-Deoxy-5-keto-D-gluconic acid + ATP <=> 2-Deoxy-5-keto-D-gluconic acid 6-phosphate + ADP (R05661, EC 2.7.1.92). Catalysed by 5-dehydro-2-deoxygluconokinase: Mrub_1697.
* Benzoyl phosphate <=> Benzoate. Benzoyl phosphate + H2O <=> Benzoate + Orthophosphate (R01421, EC 3.6.1.7). Catalysed by acylphosphatase: Mrub_1686.
* Pyridoxamine <=> Pyridoxal. Pyridoxamine + H2O + Oxygen <=> Pyridoxal + Ammonia + Hydrogen peroxide (R01710, EC 1.4.3.5). Catalysed by pyridoxamine 5'-phosphate oxidase: Mrub_2888.
* Pyridoxine <=> Pyridoxal. Pyridoxine + Oxygen <=> Pyridoxal + Hydrogen peroxide (R01711, EC 1.4.3.5). Catalysed by pyridoxamine 5'-phosphate oxidase: Mrub_2888.
* L-Homoserine <=> O-Phospho-L-homoserine. ATP + L-Homoserine <=> ADP + O-Phospho-L-homoserine (R01771, EC 2.7.1.39). Catalysed by homoserine kinase: Mrub_2050.
* O-Phospho-L-homoserine <=> L-Threonine. O-Phospho-L-homoserine + H2O <=> L-Threonine + Orthophosphate (R01466, EC 4.2.3.1). Catalysed by threonine synthase: Mrub_2402.
* L-Threonine <=> Glycine. L-Threonine <=> Glycine + Acetaldehyde (R00751, EC 4.1.2.48). Catalysed by threonine aldolase: Mrub_3043.
* L-Homoserine <=> L-Aspartate 4-semialdehyde. L-Homoserine + NAD+ <=> L-Aspartate 4-semialdehyde + NADH + H+ (R01773, EC 1.1.1.3). Catalysed by homoserine dehydrogenase: Mrub_2400.
* L-Homoserine <=> L-Aspartate 4-semialdehyde. L-Homoserine + NADP+ <=> L-Aspartate 4-semialdehyde + NADPH + H+ (R01775, EC 1.1.1.3). Catalysed by homoserine dehydrogenase: Mrub_2400.
* L-Homoserine <=> O-Succinyl-L-homoserine. Succinyl-CoA + L-Homoserine <=> CoA + O-Succinyl-L-homoserine (R01777, EC 2.3.1.46). Catalysed by homoserine O-acetyltransferase/O-succinyltransferase: Mrub_1709.
* 4-(4-Deoxy-alpha-D-gluc-4-enuronosyl)-D-galacturonate <=> 5-Dehydro-4-deoxy-D-glucuronate. 4-(4-Deoxy-alpha-D-gluc-4-enuronosyl)-D-galacturonate <=> 2 5-Dehydro-4-deoxy-D-glucuronate (R04382, EC 4.2.2.6). Catalysed by oligogalacturonide lyase: Mrub_0273.
* 4-Hydroxyphenylacetate <=> 3,4-Dihydroxyphenylacetate. 4-Hydroxyphenylacetate + Oxygen + NADH + H+ <=> 3,4-Dihydroxyphenylacetate + NAD+ + H2O (R02698, EC 1.14.14.9). Catalysed by 4-hydroxyphenylacetate 3-monooxygenase: Mrub_1332; flavin reductase (NADH): Mrub_1331.
* N-Succinyl-LL-2,6-diaminoheptanedioate <=> LL-2,6-Diaminoheptanedioate. N-Succinyl-LL-2,6-diaminoheptanedioate + H2O <=> Succinate + LL-2,6-Diaminoheptanedioate (R02734, EC 3.5.1.18). Catalysed by succinyl-diaminopimelate desuccinylase: Mrub_2796.
* meso-2,6-Diaminoheptanedioate <=> L-Lysine. meso-2,6-Diaminoheptanedioate <=> L-Lysine + CO2 (R00451, EC 4.1.1.20). Catalysed by diaminopimelate decarboxylase: Mrub_0798.
* L-Fuculose 1-phosphate <=> (S)-Lactaldehyde + Glycerone phosphate. L-Fuculose 1-phosphate <=> Glycerone phosphate + (S)-Lactaldehyde (R02262, EC 4.1.2.17). Catalysed by L-fuculose-phosphate aldolase: Mrub_1529.
* 2-Carboxy-2,5-dihydro-5-oxofuran-2-acetate <=> 3-Carboxy-cis,cis-muconate (R03307, EC 5.5.1.2). Catalysed by 3-carboxy-cis,cis-muconate cycloisomerase: Mrub_2695.
* 2-Carboxy-2,5-dihydro-5-oxofuran-2-acetate <=> 2-Oxo-2,3-dihydrofuran-5-acetate. 2-Carboxy-2,5-dihydro-5-oxofuran-2-acetate <=> 2-Oxo-2,3-dihydrofuran-5-acetate + CO2 (R03470, EC 4.1.1.44). Catalysed by 4-carboxymuconolactone decarboxylase: Mrub_2291, Mrub_2692.
* D-Allose <=> D-Allose 6-phosphate. ATP + D-Allose <=> ADP + D-Allose 6-phosphate (R03576, EC 2.7.1.55). Catalysed by allose kinase: Mrub_1270.
* 3-Hydroxy-3-(4-methylpent-3-en-1-yl)glutaryl-CoA <=> 7-Methyl-3-oxo-6-octenoyl-CoA. 3-Hydroxy-3-(4-methylpent-3-en-1-yl)glutaryl-CoA <=> 7-Methyl-3-oxo-6-octenoyl-CoA + Acetate (R08090, EC 4.1.3.4). Catalysed by hydroxymethylglutaryl-CoA lyase: Mrub_2263.
* 7-Methyl-3-oxo-6-octenoyl-CoA <=> 5-Methylhex-4-enoyl-CoA + Acetyl-CoA. 7-Methyl-3-oxo-6-octenoyl-CoA + CoA <=> 5-Methylhex-4-enoyl-CoA + Acetyl-CoA (R08091, EC 2.3.1.16). Catalysed by acetyl-CoA acyltransferase: Mrub_2266.
* (2E)-5-Methylhexa-2,4-dienoyl-CoA <=> 3-Hydroxy-5-methylhex-4-enoyl-CoA. (2E)-5-Methylhexa-2,4-dienoyl-CoA + H2O <=> 3-Hydroxy-5-methylhex-4-enoyl-CoA (R08093, EC 4.2.1.17). Catalysed by enoyl-CoA hydratase: Mrub_1795.
* 5-Methyl-3-oxo-4-hexenoyl-CoA <=> 3-Methylcrotonyl-CoA. 5-Methyl-3-oxo-4-hexenoyl-CoA + CoA <=> 3-Methylcrotonyl-CoA + Acetyl-CoA (R08095, EC 2.3.1.16). Catalysed by acetyl-CoA acyltransferase: Mrub_2266.
* N-Succinyl-LL-2,6-diaminoheptanedioate <=> N-Succinyl-2-L-amino-6-oxoheptanedioate. N-Succinyl-LL-2,6-diaminoheptanedioate + 2-Oxoglutarate <=> N-Succinyl-2-L-amino-6-oxoheptanedioate + L-Glutamate (R04475, EC 2.6.1.17). Catalysed by N-succinyldiaminopimelate aminotransferase: Mrub_1518.
* 3-Sulfocatechol <=> 2-Hydroxymuconate. 3-Sulfocatechol + Oxygen + H2O <=> 2-Hydroxymuconate + Sulfite (R07795, EC 1.13.11.2). Catalysed by catechol 2,3-dioxygenase: Mrub_2547; catechol 2,3-dioxygenase: Mrub_1083.
* Chloroacetaldehyde <=> Chloroacetic acid. Chloroacetaldehyde + NAD+ + H2O <=> Chloroacetic acid + NADH + H+ (R05286, EC 1.2.1.3). Catalysed by aldehyde dehydrogenase (NAD+): Mrub_2233.
* trans-3-Chloroallyl aldehyde <=> trans-3-Chloroacrylic acid. trans-3-Chloroallyl aldehyde + H2O <=> trans-3-Chloroacrylic acid + 2 H+ (R05237, EC 1.2.1.3). Catalysed by aldehyde dehydrogenase (NAD+): Mrub_2233.
* cis-3-Chloroallyl aldehyde <=> cis-3-Chloroacrylic acid. cis-3-Chloroallyl aldehyde + H2O <=> cis-3-Chloroacrylic acid + 2 H+ (R05238, EC 1.2.1.3). Catalysed by aldehyde dehydrogenase (NAD+): Mrub_2233.
* 3-Vinylcatechol <=> 2-Hydroxy-6-oxoocta-2,4,7-trienoate. 3-Vinylcatechol + Oxygen <=> 2-Hydroxy-6-oxoocta-2,4,7-trienoate (R05404, EC 1.13.11.2). Catalysed by catechol 2,3-dioxygenase: Mrub_2547; catechol 2,3-dioxygenase: Mrub_1083.
* Benzoylacetyl-CoA <=> Benzoyl-CoA. Benzoylacetyl-CoA + CoA <=> Benzoyl-CoA + Acetyl-CoA (R05506, EC 2.3.1.16). Catalysed by acetyl-CoA acyltransferase: Mrub_2266.
* Phenylpropanoate <=> cis-3-(Carboxy-ethyl)-3,5-cyclo-hexadiene-1,2-diol. Phenylpropanoate + Oxygen + NADH + H+ <=> cis-3-(Carboxy-ethyl)-3,5-cyclo-hexadiene-1,2-diol + NAD+ (R06782, EC 1.14.12.19). Catalysed by 3-phenylpropionate/trans-cinnamate dioxygenase ferredoxin component: Mrub_0780.
* 4-Chlorocatechol <=> 5-Chloro-2-hydroxymuconic semialdehyde. 4-Chlorocatechol + Oxygen <=> 5-Chloro-2-hydroxymuconic semialdehyde (R05406, EC 1.13.11.2). Catalysed by catechol 2,3-dioxygenase: Mrub_2547; catechol 2,3-dioxygenase: Mrub_1083.
* 2-Phenylacetamide <=> Phenylacetic acid. 2-Phenylacetamide + H2O <=> Phenylacetic acid + Ammonia (R02540, EC 3.5.1.4). Catalysed by amidase: Mrub_2109, Mrub_2929.
* Benzamide <=> Benzoate. Benzamide + H2O <=> Benzoate + Ammonia (R05590, EC 3.5.1.4). Catalysed by amidase: Mrub_2109, Mrub_2929.
* 1D-chiro-Inositol <=> 1-Keto-D-chiro-inositol. 1D-chiro-Inositol + NAD+ <=> 1-Keto-D-chiro-inositol + NADH + H+ (R09951, EC 1.1.1.369). Catalysed by myo-inositol 2-dehydrogenase / D-chiro-inositol 1-dehydrogenase: Mrub_1699.
* 3,24-Dioxocholest-4-en-26-oyl-CoA <=> 3-Oxochol-4-en-24-oyl-CoA. 3,24-Dioxocholest-4-en-26-oyl-CoA + CoA <=> 3-Oxochol-4-en-24-oyl-CoA + Propanoyl-CoA (R13467, EC 2.3.1.16). Catalysed by acetyl-CoA acyltransferase: Mrub_2266.
* 3,22-Dioxochol-4-en-24-oyl-CoA <=> 3-Oxopregnene-20-carboxyl-CoA. 3,22-Dioxochol-4-en-24-oyl-CoA + CoA <=> 3-Oxopregnene-20-carboxyl-CoA + Acetyl-CoA (R13471, EC 2.3.1.16). Catalysed by acetyl-CoA acyltransferase: Mrub_2266.
* 3-[(3aS,4S,5R,7aS)-5-Hydroxy-7a-methyl-1-oxooctahydro-1H-inden-4-yl]-3-oxopropanoyl-CoA <=> (3aS,4S,5R,7aS)-5-Hydroxy-7a-methyl-1-oxooctahydro-1H-indene-4-carboxyl-CoA + Acetyl-CoA. 3-[(3aS,4S,5R,7aS)-5-Hydroxy-7a-methyl-1-oxooctahydro-1H-inden-4-yl]-3-oxopropanoyl-CoA + CoA <=> (3aS,4S,5R,7aS)-5-Hydroxy-7a-methyl-1-oxooctahydro-1H-indene-4-carboxyl-CoA + Acetyl-CoA (R13479, EC 2.3.1.16). Catalysed by acetyl-CoA acyltransferase: Mrub_2266.
* 9-Carboxy-6-methyl-3,7-dioxononanoyl-CoA <=> 7-Carboxy-4-methyl-5-oxoheptanoyl-CoA. 9-Carboxy-6-methyl-3,7-dioxononanoyl-CoA + CoA <=> 7-Carboxy-4-methyl-5-oxoheptanoyl-CoA + Acetyl-CoA (R13483, EC 2.3.1.16). Catalysed by acetyl-CoA acyltransferase: Mrub_2266.

Other genes on the map
* Mrub_0274: Cupin 2 conserved barrel domain protein [K26933; EC 4.2.99.25]

Modules complete in this genome
* Pentose phosphate pathway, non-oxidative phase, fructose-6P => ribose-5P (M00007)
* Assimilatory sulfate reduction, sulfate => H2S (M00176)
* Sulfur oxidation, SOX system, thiosulfate => sulfate (M00595)
* CAM (Crassulacean acid metabolism), dark (M00168)
